One subsystem of Path2Models BMID000000141865, a genome-scale metabolic model of Hahella chejuensis (strain KCTC 2396): 10 reactions and 13 genes.
The model assigns no subsystems; reactions are grouped by the KEGG pathway of their KEGG reaction, so a group may be only a fragment of its pathway. Arrows are two-way because the pipeline did not curate directions.

- 2 H(+) + 3 H2O + 3 NADP(+) + hydrogen selenide <-> 5 H(+) + selenous acid + 3 NADPH in the intracellular. Hydrogen selenide:NADP+ oxidoreductase (EC 1.8.1.2, 1.8.1.9), encoded by HCH_02344.
- H(+) + selenous acid + 4 glutathione <-> glutathione disulfide(2-) + 3 H2O + selenodiglutathione(2-) in the intracellular. R09367, no gene assigned.
- H2O + ATP + hydrogen selenide <-> H(+) + selenophosphate + AMP + phosphate in the intracellular. ATP:selenide, water phosphotransferase (EC 2.7.9.3), encoded by HCH_00239 or MetaCyc_GHAL_232_MONOMER.
- H(+) + phosphate + L-selenocysteinyl-tRNA(Sec) <-> selenophosphate + L-seryl-tRNA(Sec) in the intracellular. selenophosphate:L-seryl-tRNASec selenium transferase (EC 2.9.1.1), no gene assigned.
- H(+) + L-alanine zwitterion + an oxidized electron acceptor + hydrogen selenide <-> AH2 + L-selenocysteine zwitterion in the intracellular. L-selenocysteine selenide-lyase (L-alanine-forming) (EC 4.4.1.16), encoded by HCH_01412 or MetaCyc_GHAL_1354_MONOMER or MetaCyc_GHAL_2660_MONOMER.
- 2 H(+) + selenic acid + ATP <-> 2 H(+) + diphosphate(3-) + adenosine 5'-phosphoselenate in the intracellular. ATP:selenate adenylyltransferase (EC 2.7.7.4), encoded by HCH_05342 or HCH_05344 or MetaCyc_GHAL_5148_MONOMER.
- diphosphate(3-) + AMP + Sem-tRNA(Met) <-> L-selenomethionine + ATP + tRNA(Met) in the intracellular. Selenomethionine:tRNAMet ligase (AMP-forming) (EC 6.1.1.10), encoded by HCH_01897.
- 5 H(+) + L-selenomethionine + tetrahydropteroyltri-L-glutamate(4-) <-> 5 H(+) + selenohomocysteine + 5-methyltetrahydropteroyltri-L-glutamate(4-) in the intracellular. 5-methyltetrahydropteroyltri-L-glutamate:L-selenohomocysteine Se-methyltransferase (EC 2.1.1.13, 2.1.1.14), encoded by HCH_01174 or HCH_02542 or MetaCyc_GHAL_1128_MONOMER.
- H2O + Se-methyl-L-selenocysteine zwitterion <-> NH4(+) + pyruvate + methylselenol in the intracellular. Se-methyl-L-selenocysteine methaneselenol-lyase (deaminating; pyruvate-forming) (EC 4.4.1.16), encoded by HCH_01412.
- 2 H2O + 2 NADP(+) + methylselenol <-> 2 H(+) + Methylselenic acid + 2 NADPH in the intracellular. methaneselenol:NADP+ oxidoreductase (EC 1.8.1.9), encoded by HCH_02344.

Genes: HCH_02344, HCH_00239, MetaCyc_GHAL_232_MONOMER, HCH_01897, HCH_01412, MetaCyc_GHAL_1354_MONOMER, MetaCyc_GHAL_2660_MONOMER, HCH_05342, HCH_05344, MetaCyc_GHAL_5148_MONOMER, HCH_01174, HCH_02542, MetaCyc_GHAL_1128_MONOMER

Subsystem: Selenocompound metabolism